Lipopolysaccharide biosynthesis in [Eubacterium] siraeum (metagenomic species pangenome msp_0053)
Subsystem of Gut microbiome atlas model msp_0053, a genome-scale metabolic model of [Eubacterium] siraeum (metagenomic species pangenome msp_0053). It holds 4 reactions.
The model file names no subsystems; reactions are grouped by the subsystem or pathway that their identifiers have in BiGG, VMH, KEGG or MetaCyc, so a group may be only a fragment of its pathway.

1. 3-Deoxy-D-manno-octulosonate-8-phosphate 8-phosphohydrolase, EC 3.1.3.45
   H2O + 3-Deoxy-D-manno-octulosonate8-phosphate => Phosphate + H+ + KDO  (cytosol)

2. CTP:3-deoxy-D-manno-octulosonate cytidylyltransferase, EC 2.7.7.38
   CTP + KDO => PPi + CMP-KDO  (cytosol)

3. UDP-3-O-acetylglucosamine deacetylase, EC 3.5.1.-
   H2O + UDP-3-O-(beta-hydroxymyristoyl)-N-acetylglucosamine => Acetate + UDP-3-O-(beta-hydroxymyristoyl)-D-glucosamine  (cytosol)

4. sedoheptulose 7-phosphate isomerase, EC 5.-.-.-
   Sedoheptulose7-phosphate <=> D-Glycero-D-manno-heptose7-phosphate  (cytosol)